One subsystem of BiGGr 562_15193, a genome-scale metabolic model of Escherichia coli (genome 562.15193): 9 reactions and 13 genes.

- L-alanine <=> D-alanine in the cytosol. alanine racemase (EC 5.1.1.1), encoded by EGCKKBID_04808 or EGCKKBID_03099. Rhea 20249.
- Flavin adenine dinucleotide oxidized + D-alanine + water => FADH2(2-) + ammonium + pyruvate in the cytosol. D-Amino acid dehydrogenase, encoded by EGCKKBID_04807.
- 2-oxoglutarate(2-) + L-alanine <=> L-glutamate(1-) + pyruvate in the cytosol. L-alanine transaminase (EC 2.6.1.2), encoded by EGCKKBID_01286 or EGCKKBID_01432. Rhea 19453.
- 2-oxoglutarate(2-) + L-aspartate(1-) <=> L-glutamate(1-) + oxaloacetate(2-) in the cytosol. aspartate transaminase (EC 2.6.1.1), encoded by EGCKKBID_04535 or EGCKKBID_03102. Rhea 21824.
- L-asparagine + water => L-aspartate(1-) + ammonium in the periplasm. L-asparaginase (EC 3.5.1.1, 3.5.1.38, 3.5.5.4), encoded by EGCKKBID_01969. Rhea 21016.
- L-aspartate(1-) => fumarate(2-) + ammonium in the cytosol. L-aspartase (EC 4.3.1.1), encoded by EGCKKBID_03213. Rhea 16601.
- L-asparagine + water => L-aspartate(1-) + ammonium in the cytosol. L-asparaginase (EC 3.5.1.1, 3.5.1.38, 3.5.5.4), encoded by EGCKKBID_00676 or EGCKKBID_04351. Rhea 21016.
- L-aspartate(1-) + ATP(4-) + ammonium => adenosine 5'-monophosphate(2-) + L-asparagine + hydron + diphosphate(3-) in the cytosol. asparagine synthetase (EC 6.3.1.1, 6.3.5.4), encoded by EGCKKBID_02761 or EGCKKBID_04191. Rhea 11372.
- L-aspartate(1-) + ATP(4-) + L-glutamine + water => adenosine 5'-monophosphate(2-) + L-asparagine + L-glutamate(1-) + hydron + diphosphate(3-) in the cytosol. asparagine synthase (glutamine-hydrolysing) (EC 6.3.5.4), encoded by EGCKKBID_04191. Rhea 12228.

Genes: EGCKKBID_04808, EGCKKBID_03099, EGCKKBID_01286, EGCKKBID_01432, EGCKKBID_04535, EGCKKBID_03102, EGCKKBID_03213, EGCKKBID_00676, EGCKKBID_04351, EGCKKBID_02761, EGCKKBID_04191, EGCKKBID_01969, EGCKKBID_04807

Subsystem: Alanine and Aspartate Metabolism